Threonine degradation in Streptomyces coelicolor A3(2)
Subsystem of Streptomyces coelicolor A3(2) SEED model (ModelSEED/ProjectNotebooks), a genome-scale metabolic model of Streptomyces coelicolor A3(2). It holds 3 reactions and 3 genes.

1. L-Threonine acetaldehyde-lyase, EC 4.1.2.5
   L-Threonine <-> Glycine + Acetaldehyde  (cytosol)
   Genes: peg.1054

2. Succinyl-CoA:glycine C-succinyl-transferase(decarboxylating), EC 2.3.1.29
   Acetyl-CoA + Glycine <-> CoA + L-2-Amino-acetoacetate  (cytosol)
   Genes: peg.6737

3. L-Threonine:NAD+ oxidoreductase, EC 1.1.1.103
   NAD + L-Threonine <-> NADH + H+ + L-2-Amino-acetoacetate  (cytosol)
   Genes: peg.6736